Sulfur metabolism in an organism or community that the file does not name
Subsystem of 1496.5705.PATRIC.KEGGprot.bhi (csbl/cdifficile_diet_interactions), a genome-scale metabolic model of an organism or community that the file does not name. It holds 4 reactions and 6 genes.
The model file names no subsystems; reactions are grouped by the subsystem or pathway that their identifiers have in BiGG, VMH, KEGG or MetaCyc, so a group may be only a fragment of its pathway.
The model names genes by KEGG entries, such as cdf:CD630_15350. These are probably homologs, not this organism's own genes.

1. thiosulfate:cyanide sulfurtranserase, EC 2.8.1.1
   HCN + H2S2O3 <-> Thiocyanate + Sulfite + H+  (cytosol)
   Genes: cdf:CD630_15350

2. alkanesulfonate, reduced-FMN:oxygen oxidoreductase, EC 1.14.14.5
   Alkanesulfonate + O2 + FMNH2 <-> H2O + FMN + Sulfite + RCHO  (cytosol)
   Genes: snl:BJD96_01550 or pam:PANA_1376

3. 3'-Phospho-5'-Adenylyl Sulfate 3'-Phosphohydrolase, EC 3.1.3.7
   3-phosphoadenylylsulfate + H2O -> Phosphate + APS  (cytosol)
   Genes: cdc:CD196_1175 or oho:Oweho_1258

4. dimethyl sulfide:menaquinone oxidoreductase, EC 1.8.5.3
   Methyl sulfide + H2O + mql7 <-> DMSO + Menaquinol  (cytosol)
   Genes: vfi:VF_A0081

Genes: cdf:CD630_15350, cdc:CD196_1175, oho:Oweho_1258, snl:BJD96_01550, pam:PANA_1376, vfi:VF_A0081